One subsystem of 1440772.3 (emmamglass/PATHGENN), a genome-scale metabolic model of Streptococcus pyogenes STAB901: 5 reactions and 7 genes.
The model file names no subsystems; reactions are grouped by the subsystem or pathway that their identifiers have in BiGG, VMH, KEGG or MetaCyc, so a group may be only a fragment of its pathway.
Identifiers like spyo:STAB901_08615 are KEGG genes, often of other species, which seem to stand in for this genome's matching genes.

1. 4,5-Dihydro-4-oxo-5-imidazolepropanoate hydro-lyase, EC 4.2.1.49
   4-Imidazolone-5-propanoate <=> Urocanate + H2O  (cytosol)
   Genes: spyo:STAB901_08615

2. 5-Formiminotetrahydrofolate:L-glutamate N-formiminotransferase, EC 2.1.2.5
   5-Formiminotetrahydrofolate + L-Glutamate <=> N-Formimino-L-glutamate + Tetrahydrofolate  (cytosol)
   Genes: acf:AciM339_1462 or spyo:STAB901_08620

3. L-Histidine Ammonia-Lyase (Urocanate-Forming), EC 4.3.1.3
   L-Histidine => Urocanate + NH3  (cytosol)
   Genes: spyo:STAB901_08645

4. 4-imidazolone-5-propanoate amidohydrolase, EC 3.5.2.7
   H2O + 4-Imidazolone-5-propanoate => N-Formimino-L-glutamate  (cytosol)
   Genes: spg:SpyM3_1772 or spyh:L897_08800

5. N-Formimino-L-glutamate formiminohydrolase, EC 3.5.3.8
   Formamide + L-Glutamate => N-Formimino-L-glutamate + H2O  (cytosol)
   Genes: spyo:STAB901_08650

Genes: spyo:STAB901_08615, acf:AciM339_1462, spyo:STAB901_08620, spyo:STAB901_08645, spg:SpyM3_1772, spyh:L897_08800, spyo:STAB901_08650

Subsystem: Histidine metabolism